One subsystem of AGORA2 Bifidobacterium breve JCM 7017, a genome-scale metabolic model of Bifidobacterium breve JCM 7017, version 2.01: 7 reactions and 12 genes.

reaction | equation | compartment | EC | gene rule | PMID
b-galactosidase | H2O + Lactose → D-Galactose + D-glucose | cytosol | 3.2.1.23 | B7017_RS07600 or B7017_RS00050 or B7017_RS08165 or B7017_RS01855 or B7017_RS09060 or B7017_RS02395 | -
Galactokinase | ATP + D-Galactose → ADP + D-galactopyranose 1-phosphate + H+ | cytosol | 2.7.1.6 | B7017_RS02210 | -
Galactose-1-Phosphate Uridylyltransferase | D-galactopyranose 1-phosphate + H+ + UTP ⇌ Diphosphate + UDP-D-galactose(2-) | cytosol | 2.7.7.10, 2.7.7.64 | B7017_RS02205 | -
UDPglucose 4-Epimerase | UDPglucose ⇌ UDP-D-galactose(2-) | cytosol | 5.1.3.2 | B7017_RS08925 or B7017_RS07780 or B7017_RS00220 | -
UDPglucose-Hexose-1-Phosphate Uridylyltransferase | D-galactopyranose 1-phosphate + UDPglucose ⇌ D-Glucose 1-phosphate + UDP-D-galactose(2-) | cytosol | 2.7.7.12 | - | -
UTP-Glucose-1-Phosphate Uridylyltransferase | D-Glucose 1-phosphate + H+ + UTP ⇌ Diphosphate + UDPglucose | cytosol | 2.7.7.9 | B7017_RS04825 | -
Tagatose-bisphosphate aldolase | D-Tagatose 1,6-biphosphate ⇌ Dihydroxyacetone phosphate + Glyceraldehyde 3-phosphate | cytosol | 4.1.2.40 | - | -

Genes: B7017_RS02210, B7017_RS02205, B7017_RS04825, B7017_RS07600, B7017_RS00050, B7017_RS08165, B7017_RS01855, B7017_RS09060, B7017_RS02395, B7017_RS08925, B7017_RS07780, B7017_RS00220

Subsystem: Galactose metabolism